One subsystem of Path2Models BMID000000141453, a genome-scale metabolic model of Mycobacterium leprae (strain Br4923): 25 reactions and 48 genes.
The model assigns no subsystems; reactions are grouped by the KEGG pathway of their KEGG reaction, so a group may be only a fragment of its pathway. Arrows are two-way because the pipeline did not curate directions.

reaction | equation | compartment | EC | gene rule | PMID
10-Formyltetrahydrofolate:L-methionyl-tRNA N-formyltransferase | (6S)-5,6,7,8-tetrahydrofolate + N-formylmethionyl-tRNA(fMet) <-> 10-formyltetrahydrofolate(2-) + Met-tRNA(Met) | intracellular | 2.1.2.9 | MLBr_00552 | -
L-Methionine:tRNAMet ligase (AMP-forming) | H(+) + diphosphate(3-) + AMP + Met-tRNA(Met) <-> ATP + L-methionine zwitterion + tRNA(Met) | intracellular | 6.1.1.10 | MLBr_00238 or MetaCyc_GJP6_246_MONOMER | -
L-Cysteine:tRNA(Cys) ligase (AMP-forming) | H(+) + ATP + L-cysteine zwitterion + tRNA(Cys) <-> diphosphate(3-) + AMP + L-cysteinyl-tRNA(Cys) | intracellular | 6.1.1.16 | MLBr_00323 or MetaCyc_GJP6_1327_MONOMER or MetaCyc_GJP6_333_MONOMER | -
L-glutamate:tRNA(Glu) ligase (AMP-forming) | ATP + L-glutamate + tRNA(Glu) <-> diphosphate(3-) + AMP + L-glutamyl-tRNA(Glu) | intracellular | 6.1.1.17, 6.1.1.24 | MLBr_01688 or MetaCyc_GJP6_1724_MONOMER | -
Glu-tRNA(Gln):L-glutamine amido-ligase(ADP-forming) | H2O + ATP + L-glutamine zwitterion + L-glutamyl-tRNA(Glu) <-> 2 H(+) + ADP + L-glutamate + Gln-tRNA(Gln) + phosphate | intracellular | 6.3.5.7 | MLBr_01700 or MLBr_01702 or MLBr_01703 or MetaCyc_GJP6_1736_MONOMER or MetaCyc_GJP6_1738_MONOMER or MetaCyc_GJP6_1739_MONOMER | -
L-Glutamine:tRNA(Gln) ligase (AMP-forming) | H(+) + diphosphate(3-) + AMP + Gln-tRNA(Gln) <-> ATP + L-glutamine zwitterion + tRNA(Gln) | intracellular | 6.1.1.18 | - | -
Asp-tRNA(Asn):L-glutamine amido-ligase (ADP-forming) | H2O + ATP + L-glutamine zwitterion + L-aspartyl-tRNA(Asn) <-> 2 H(+) + ADP + L-glutamate + Asn-tRNA(Asn) + phosphate | intracellular | 6.3.5.6 | MLBr_01700 or MLBr_01702 or MLBr_01703 | -
L-Asparagine:tRNA(Asn) ligase (AMP-forming) | H(+) + diphosphate(3-) + AMP + Asn-tRNA(Asn) <-> L-asparagine zwitterion + ATP + tRNA(Asn) | intracellular | 6.1.1.22 | - | -
L-Glutamate:tRNA(Gln) ligase (AMP-forming) | H(+) + ATP + tRNA(Gln) + L-glutamate <-> diphosphate(3-) + AMP + L-glutamyl-tRNA(Glu) | intracellular | 6.1.1.24 | MetaCyc_GJP6_1724_MONOMER | -
L-Isoleucine:tRNA(Ile) ligase (AMP-forming) | H(+) + diphosphate(3-) + AMP + L-isoleucyl-tRNA(Ile) <-> L-isoleucine zwitterion + ATP + tRNA(Ile) | intracellular | 6.1.1.5 | MLBr_01195 or MetaCyc_GJP6_1217_MONOMER | -
L-Histidine:tRNA(His) ligase (AMP-forming) | H(+) + diphosphate(3-) + AMP + L-histidyl-tRNA(His) <-> L-histidine zwitterion + ATP + tRNA(His) | intracellular | 6.1.1.21 | MLBr_00494 or MetaCyc_GJP6_506_MONOMER | -
L-Phenylalanine:tRNA(Ala) ligase (AMP-forming) | H(+) + diphosphate(3-) + AMP + L-phenylalanyl-tRNA(Phe) <-> ATP + tRNA(Phe) + L-phenylalanine | intracellular | 6.1.1.20 | MLBr_01401 or MLBr_01402 or MetaCyc_GJP6_1431_MONOMER or MetaCyc_GJP6_1432_MONOMER | -
L-Arginine:tRNA(Arg) ligase (AMP-forming) | 2 H(+) + diphosphate(3-) + AMP + Arg-tRNA(Arg) <-> ATP + L-argininium(1+) + tRNA(Arg) | intracellular | 6.1.1.19 | MLBr_01127 or MetaCyc_GJP6_1145_MONOMER | -
glycine:tRNA(Gly) ligase (AMP-forming) | H(+) + diphosphate(3-) + AMP + glycyl-tRNA(Gly) <-> glycine + ATP + tRNA(Gly) | intracellular | 6.1.1.14 | MLBr_00826 or MetaCyc_GJP6_842_MONOMER | -
L-Aspartate:tRNA(Asp) ligase (AMP-forming) | ATP + L-aspartate(1-) + tRNA(Asp) <-> diphosphate(3-) + AMP + L-aspartyl-tRNA(Asn) | intracellular | 6.1.1.12, 6.1.1.23 | MLBr_00501 or MetaCyc_GJP6_513_MONOMER | -
L-Serine:tRNA(Ser) ligase (AMP-forming) | H(+) + diphosphate(3-) + AMP + L-seryl-tRNA(Ser) <-> ATP + L-serine + tRNA(Ser) | intracellular | 6.1.1.11 | MLBr_00082 or MetaCyc_GJP6_85_MONOMER | -
L-serine:tRNASec ligase (AMP-forming) | H(+) + ATP + L-serine + tRNA(Sec) <-> diphosphate(3-) + AMP + L-seryl-tRNA(Sec) | intracellular | 6.1.1.11 | MLBr_00082 or MetaCyc_GJP6_85_MONOMER | -
L-Valine:tRNAVal ligase (AMP-forming) | H(+) + diphosphate(3-) + AMP + L-valyl-tRNA(Val) <-> L-valine zwitterion + ATP + tRNA(Val) | intracellular | 6.1.1.9 | MLBr_01472 or MetaCyc_GJP6_1501_MONOMER | -
L-Alanine:tRNA(Ala) ligase (AMP-forming) | H(+) + diphosphate(3-) + AMP + Ala-tRNA(Ala) <-> ATP + L-alanine zwitterion + tRNA(Ala) | intracellular | 6.1.1.7 | MLBr_00512 or MetaCyc_GJP6_524_MONOMER | -
L-Lysine:tRNALys ligase (AMP-forming) | H(+) + ATP + L-lysinium(1+) + MNXM95609 <-> diphosphate(3-) + AMP + L-lysyl-tRNA(Lys) | intracellular | 6.1.1.6 | MLBr_00233 or MLBr_01393 or MetaCyc_GJP6_1423_MONOMER or MetaCyc_GJP6_241_MONOMER | -
L-Leucine:tRNA(Leu) ligase (AMP-forming) | H(+) + diphosphate(3-) + AMP + Leu-tRNA(Leu) <-> L-leucine zwitterion + ATP + tRNA(Leu) | intracellular | 6.1.1.4 | MLBr_00032 or MetaCyc_GJP6_35_MONOMER | -
L-Threonine:tRNA(Thr) ligase (AMP-forming) | H(+) + diphosphate(3-) + AMP + L-threonyl-tRNA(Thr) <-> L-threonine zwitterion + ATP + tRNA(Thr) | intracellular | 6.1.1.3 | MLBr_00456 or MetaCyc_GJP6_468_MONOMER | -
L-Tryptophan -tRNA(Trp) ligase (AMP-forming) | H(+) + diphosphate(3-) + AMP + L-tryptophyl-tRNA(Trp) <-> ATP + tRNA(Trp) + L-tryptophan zwitterion | intracellular | 6.1.1.2 | MLBr_00686 or MetaCyc_GJP6_701_MONOMER | -
L-Tyrosine:tRNA(Tyr) ligase (AMP-forming) | H(+) + diphosphate(3-) + AMP + L-tyrosyl-tRNA(Tyr) <-> ATP + L-tyrosine zwitterion + tRNA(Tyr) | intracellular | 6.1.1.1 | MLBr_01352 or MetaCyc_GJP6_1381_MONOMER | -
L-proline:tRNA(Pro) ligase (AMP-forming) | H(+) + diphosphate(3-) + AMP + L-prolyl-tRNA(Pro) <-> L-proline + ATP + tRNA(Pro) | intracellular | 6.1.1.15 | MLBr_01553 or MetaCyc_GJP6_1585_MONOMER | -

Genes: MLBr_00552, MLBr_01688, MetaCyc_GJP6_1724_MONOMER, MLBr_01195, MetaCyc_GJP6_1217_MONOMER, MLBr_00494, MetaCyc_GJP6_506_MONOMER, MLBr_01401, MLBr_01402, MetaCyc_GJP6_1431_MONOMER, MetaCyc_GJP6_1432_MONOMER, MLBr_01127, MetaCyc_GJP6_1145_MONOMER, MLBr_00323, MetaCyc_GJP6_1327_MONOMER, MetaCyc_GJP6_333_MONOMER, MLBr_00826, MetaCyc_GJP6_842_MONOMER, MLBr_00501, MetaCyc_GJP6_513_MONOMER, MLBr_00082, MetaCyc_GJP6_85_MONOMER, MLBr_00238, MetaCyc_GJP6_246_MONOMER, MLBr_01472, MetaCyc_GJP6_1501_MONOMER, MLBr_00512, MetaCyc_GJP6_524_MONOMER, MLBr_00233, MLBr_01393, MetaCyc_GJP6_1423_MONOMER, MetaCyc_GJP6_241_MONOMER, MLBr_00032, MetaCyc_GJP6_35_MONOMER, MLBr_00456, MetaCyc_GJP6_468_MONOMER, MLBr_00686, MetaCyc_GJP6_701_MONOMER, MLBr_01352, MetaCyc_GJP6_1381_MONOMER, MLBr_01553, MetaCyc_GJP6_1585_MONOMER, MLBr_01700, MLBr_01702, MLBr_01703, MetaCyc_GJP6_1736_MONOMER, MetaCyc_GJP6_1738_MONOMER, MetaCyc_GJP6_1739_MONOMER

Subsystem: Aminoacyl-tRNA biosynthesis